One subsystem of 179628.0 (lanl/friendlyNets), a genome-scale metabolic model of Clostridium thermopalmarium: 11 reactions and 11 genes.
The model file names no subsystems; reactions are grouped by the subsystem or pathway that their identifiers have in BiGG, VMH, KEGG or MetaCyc, so a group may be only a fragment of its pathway.

reaction | equation | compartment | EC | gene rule | PMID
ATP:D-fructose-1-phosphate 6-phosphotransferase | ATP + D-fructose-1-phosphate => ADP + H+ + D-fructose-1,6-bisphosphate | cytosol | 2.7.1.56 | WP_061857900.1 or WP_061858978.1 | -
D-sorbitol-6-phosphate:NAD 2-oxidoreductase | Sorbitol 6-phosphate + NAD <=> NADH + H+ + D-fructose-6-phosphate | cytosol | 1.1.1.140 | WP_061859215.1 | -
D-Fructose 1-phosphate D-glyceraldehyde-3-phosphate-lyase | D-fructose-1-phosphate <=> D-Glyceraldehyde + Glycerone-phosphate | cytosol | 4.1.2.13 | WP_061858106.1 | -
L-Rhamnulose-1-phosphate lactaldehyde-lyase | L-Rhamnulose 1-phosphate <=> L-Lactaldehyde + Glycerone-phosphate | cytosol | 4.1.2.19 | WP_061858764.1 | -
L-Rhamnose ketol-isomerase | L-Rhamnose <=> L-Rhamnulose | cytosol | 5.3.1.14 | WP_061858763.1 | -
ATP:L-rhamnulose 1-phosphotransferase | L-Rhamnulose + ATP => L-Rhamnulose 1-phosphate + ADP + H+ | cytosol | 2.7.1.5 | WP_061858762.1 | -
L-Rhamnose ketol-isomerase | beta-L-Rhamnose <=> L-Rhamnulose | cytosol | 5.3.1.14 | WP_061858763.1 | -
L-Rhamnose ketol-isomerase | alpha-L-Rhamnose <=> L-Rhamnulose | cytosol | 5.3.1.14 | WP_061858763.1 | -
D-Mannose 6-phosphate 1,6-phosphomutase | D-mannose-6-phosphate <=> D-Mannose1-phosphate | cytosol | 5.4.2.8 | WP_061858624.1 or WP_061857055.1 | -
GTP:alpha-D-mannose-1-phosphate guanylyltransferase | GTP + D-Mannose1-phosphate => GDP-mannose + PPi | cytosol | 2.7.7.13 | WP_061857643.1 or WP_061859161.1 | -
GDP:D-mannose-1-phosphate guanylyltransferase | GDP + D-Mannose1-phosphate => Phosphate + GDP-mannose | cytosol | 2.7.7.22 | WP_061857643.1 or WP_061859161.1 | -

Subsystem: Fructose and mannose metabolism